Pentose phosphate pathway - Helicobacter pylori P12
KEGG pathway hpp00030
Organism: Helicobacter pylori P12 (Prokaryotes > Bacteria > Campylobacterota > Helicobacter)
Genes are placed on KEGG's reference pathway by orthology. The organism may not use every step.
Class: Metabolism > Carbohydrate metabolism

[Pentose phosphate pathway, non-oxidative phase, fructose-6P => ribose-5P (module M00007, complete in this genome)]
Step 1: D-Fructose 6-phosphate + D-Glyceraldehyde 3-phosphate <=> D-Erythrose 4-phosphate + D-Xylulose 5-phosphate (R01067, EC 2.2.1.1). Catalysed by transketolase: tktA (HPP12_0356).
Step 2: D-Erythrose 4-phosphate + D-Fructose 6-phosphate <=> Sedoheptulose 7-phosphate + D-Glyceraldehyde 3-phosphate. Sedoheptulose 7-phosphate + D-Glyceraldehyde 3-phosphate <=> D-Erythrose 4-phosphate + D-Fructose 6-phosphate (R08575, EC 2.2.1.2). Catalysed by transaldolase: tal (HPP12_1473).
Step 3: Sedoheptulose 7-phosphate + D-Glyceraldehyde 3-phosphate <=> D-Ribose 5-phosphate + D-Xylulose 5-phosphate (R01641, EC 2.2.1.1). Catalysed by transketolase: tktA.
Step 4: D-Xylulose 5-phosphate <=> D-Ribulose 5-phosphate. D-Ribulose 5-phosphate <=> D-Xylulose 5-phosphate (R01529, EC 5.1.3.1). Catalysed by ribulose-phosphate 3-epimerase: rpe (HPP12_1526).
Step 5: D-Ribulose 5-phosphate <=> D-Ribose 5-phosphate. D-Ribose 5-phosphate <=> D-Ribulose 5-phosphate (R01056, EC 5.3.1.6). Catalysed by ribose 5-phosphate isomerase B: rpiB (HPP12_0580).

[Entner-Doudoroff pathway, glucose-6P => glyceraldehyde-3P + pyruvate (module M00008, complete in this genome)]
Step 1: beta-D-Glucose 6-phosphate => D-Glucono-1,5-lactone 6-phosphate. beta-D-Glucose 6-phosphate + NADP+ <=> D-Glucono-1,5-lactone 6-phosphate + NADPH + H+ (R02736, EC 1.1.1.363, 1.1.1.49). Catalysed by glucose-6-phosphate 1-dehydrogenase: HPP12_1066.
Step 2: D-Glucono-1,5-lactone 6-phosphate => 6-Phospho-D-gluconate. D-Glucono-1,5-lactone 6-phosphate + H2O <=> 6-Phospho-D-gluconate (R02035, EC 3.1.1.31). Catalysed by 6-phosphogluconolactonase: HPP12_1067.
Step 3: 6-Phospho-D-gluconate => 2-Dehydro-3-deoxy-6-phospho-D-gluconate. 6-Phospho-D-gluconate <=> 2-Dehydro-3-deoxy-6-phospho-D-gluconate + H2O (R02036, EC 4.2.1.12). Catalysed by phosphogluconate dehydratase: edd (HPP12_1065).
Step 4: 2-Dehydro-3-deoxy-6-phospho-D-gluconate <=> D-Glyceraldehyde 3-phosphate + Pyruvate (R05605, EC 4.1.2.14). Catalysed by 2-dehydro-3-deoxyphosphogluconate aldolase / (4S)-4-hydroxy-2-oxoglutarate aldolase: eda (HPP12_1064).

[Pentose phosphate pathway (Pentose phosphate cycle) (module M00004, partly present)]
Step 1: beta-D-Glucose 6-phosphate => D-Glucono-1,5-lactone 6-phosphate. Reaction R02736 (HPP12_1066), as in step 1 of module M00008. Alternatively: beta-D-Glucose 6-phosphate + NAD+ <=> D-Glucono-1,5-lactone 6-phosphate + NADH + H+ (R10907, EC 1.1.1.363). Catalysed by glucose-6-phosphate 1-dehydrogenase: HPP12_1066.
Step 2: D-Glucono-1,5-lactone 6-phosphate => 6-Phospho-D-gluconate. Reaction R02035 (HPP12_1067), as in step 2 of module M00008.
Step 3: 6-Phospho-D-gluconate => D-Ribulose 5-phosphate. Reaction R01528 or R10221. No gene is listed for this step.
Step 4: D-Ribulose 5-phosphate <=> D-Xylulose 5-phosphate. Reaction R01529 (rpe), as in step 4 of module M00007.
Step 5: From the product of step 3: D-Ribulose 5-phosphate <=> D-Ribose 5-phosphate. Reaction R01056 (rpiB), as in step 5 of module M00007.
Step 6: D-Ribose 5-phosphate + D-Xylulose 5-phosphate <=> Sedoheptulose 7-phosphate + D-Glyceraldehyde 3-phosphate. Reaction R01641 (tktA), as in step 3 of module M00007.
Step 7: Sedoheptulose 7-phosphate + D-Glyceraldehyde 3-phosphate <=> D-Erythrose 4-phosphate + D-Fructose 6-phosphate. Reaction R08575 (tal), as in step 2 of module M00007.
Step 8: D-Erythrose 4-phosphate + D-Xylulose 5-phosphate <=> D-Fructose 6-phosphate + D-Glyceraldehyde 3-phosphate. Reaction R01067 (tktA), as in step 1 of module M00007.
Step 9: D-Fructose 6-phosphate <=> alpha-D-Glucose 6-phosphate. alpha-D-Glucose 6-phosphate <=> D-Fructose 6-phosphate (R13199, EC 5.3.1.9). Catalysed by glucose-6-phosphate isomerase: pgi (HPP12_1132).
Step 10: alpha-D-Glucose 6-phosphate <=> beta-D-Glucose 6-phosphate (R02739, EC 5.3.1.9). Catalysed by glucose-6-phosphate isomerase: pgi.

[Further reactions]
  D-Fructose 1,6-bisphosphate <=> D-Glyceraldehyde 3-phosphate. D-Fructose 1,6-bisphosphate <=> Glycerone phosphate + D-Glyceraldehyde 3-phosphate (R01068, EC 4.1.2.13). Catalysed by fructose-bisphosphate aldolase, class II: fba (HPP12_0173).
  D-Ribose 5-phosphate <=> 5-Phospho-alpha-D-ribose 1-diphosphate. ATP + D-Ribose 5-phosphate <=> AMP + 5-Phospho-alpha-D-ribose 1-diphosphate (R01049, EC 2.7.6.1). Catalysed by ribose-phosphate pyrophosphokinase: prsA (HPP12_0751).
  D-Fructose 1,6-bisphosphate => D-Fructose 6-phosphate. D-Fructose 1,6-bisphosphate + H2O <=> D-Fructose 6-phosphate + Orthophosphate (R00762, EC 3.1.3.11). Catalysed by fructose-1,6-bisphosphatase I: fbp (HPP12_1525).
  alpha-D-Glucose 6-phosphate <=> beta-D-Fructose 6-phosphate (R02740, EC 5.3.1.9). Catalysed by glucose-6-phosphate isomerase: pgi.
  alpha-D-Ribose 1-phosphate <=> D-Ribose 5-phosphate (R01057, EC 5.4.2.2, 5.4.2.7). Catalysed by phosphopentomutase: deoB (HPP12_1144); phosphomannomutase / phosphoglucomutase: HPP12_1241.
  2-Deoxy-D-ribose 1-phosphate <=> 2-Deoxy-D-ribose 5-phosphate (R02749, EC 5.4.2.7). Catalysed by phosphopentomutase: deoB.

[Modules complete in this genome]
  PRPP biosynthesis, ribose-5P => PRPP (M00005)
  Pentose phosphate pathway, non-oxidative phase, fructose-6P => ribose-5P (M00007)
  Entner-Doudoroff pathway, glucose-6P => glyceraldehyde-3P + pyruvate (M00008)
